One subsystem of Path2Models BMID000000140480, a genome-scale metabolic model of Streptococcus suis ST3: 8 reactions and 7 genes.
The model assigns no subsystems; reactions are grouped by the KEGG pathway of their KEGG reaction, so a group may be only a fragment of its pathway. Arrows are two-way because the pipeline did not curate directions.

1. ATP:thiamine-diphosphate phosphotransferase, EC 2.7.4.15, 2.7.6.2
   Thiamin triphosphate + ADP <-> ATP + Thiamine diphosphate  (intracellular)
   Genes: SSUST3_1850

2. ATP:thiamine diphosphotransferase, EC 2.7.6.2
   H(+) + AMP + Thiamine diphosphate <-> ATP + Thiamine  (intracellular)
   Genes: SSUST3_1850

3. Thiamin-triphosphate phosphohydrolase, EC 3.6.1.28
   Thiamin triphosphate + H2O <-> H(+) + Thiamine diphosphate + phosphate  (intracellular)
   Genes: SSUST3_1850

4. L-cysteine:[ThiI] sulfurtransferase, EC 2.8.1.7
   L-cysteine zwitterion + [Enzyme]-cysteine <-> L-alanine zwitterion + [Enzyme]-S-sulfanylcysteine  (intracellular)
   Genes: SSUST3_0914 or SSUST3_1093 or SSUST3_1723

5. R07461
   [Enzyme]-S-sulfanylcysteine + C15813 <-> C15814  (intracellular)
   Genes: SSUST3_0915

6. ATP:4-amino-2-methyl-5-phosphomethylpyrimidine phosphotransferase, EC 2.7.4.7
   2-Methyl-4-amino-5-hydroxymethylpyrimidine diphosphate + ADP <-> ATP + 4-amino-2-methyl-5-phosphonatomethylpyrimidine(2-)  (intracellular)
   Genes: MetaCyc_GHXD_346_MONOMER

7. ATP:4-amino-5-hydroxymethyl-2-methylpyrimidine 5-phosphotransferase, EC 2.7.1.49
   H(+) + ADP + 4-amino-2-methyl-5-phosphonatomethylpyrimidine(2-) <-> ATP + 4-amino-5-hydroxymethyl-2-methylpyrimidine  (intracellular)
   Genes: MetaCyc_GHXD_346_MONOMER

8. 1-Deoxy-D-xylulose-5-phosphate pyruvate-lyase (carboxylating), EC 2.2.1.7
   H(+) + pyruvate + D-glyceraldehyde 3-phosphate <-> CO(2) + 1-deoxy-D-xylulose 5-phosphate(2-)  (intracellular)
   Genes: MetaCyc_GHXD_221_MONOMER

Genes: SSUST3_1850, SSUST3_0915, SSUST3_0914, SSUST3_1093, SSUST3_1723, MetaCyc_GHXD_346_MONOMER, MetaCyc_GHXD_221_MONOMER

Subsystem: Thiamine metabolism